A KEGG organism pathway
Organism: Kitasatospora sp. NA04385 (Prokaryotes > Bacteria > Actinomycetota > Kitasatospora)
Genes are placed on KEGG's reference pathway by orthology. The organism may not use every step.
Only part of this genome's gene assignments is listed here.

## Reaction sequence 1 (genes listed for only part of it)
1) D-Glucose 1-phosphate => dTDP-glucose. dTTP + D-Glucose 1-phosphate <=> Diphosphate + dTDP-glucose (R02328, EC 2.7.7.24). Catalysed by glucose-1-phosphate thymidylyltransferase: HUT16_23730.
2) dTDP-glucose => dTDP-4-oxo-6-deoxy-D-glucose. dTDP-glucose <=> dTDP-4-oxo-6-deoxy-D-glucose + H2O (R06513, EC 4.2.1.46). Catalysed by dTDP-glucose 4,6-dehydratase: HUT16_31010.
3) dTDP-4-oxo-6-deoxy-D-glucose <=> dTDP-4-dehydro-beta-L-rhamnose (R06514, EC 5.1.3.13). Catalysed by dTDP-4-dehydrorhamnose 3,5-epimerase: HUT16_23805.
4) dTDP-4-dehydro-beta-L-rhamnose => dTDP-L-rhamnose. Reaction R02777.

## Further reactions
* D-Glucose => D-Glucose 6-phosphate. ATP + D-Glucose <=> ADP + D-Glucose 6-phosphate (R00299, EC 2.7.1.2). Catalysed by glucokinase: HUT16_09305, HUT16_20190, HUT16_30230.

This pathway is Streptomycin biosynthesis - Kitasatospora sp. NA04385.
KEGG pathway kis00521
Class: Metabolism > Biosynthesis of other secondary metabolites
